One subsystem of Model Exported from COBRA Toolbox (Diogo-Antunes/MastersProject), a genome-scale metabolic model of an organism or community that the file does not name: 11 reactions and 13 genes.

- Beta-Alanine + Pyruvate <-> L-Alanine + Malonate semialdehyde in the cytosol. B alanine pyruvate aminotransferase (EC 2.6.1.18), encoded by BZO99_RS02125.
- 3-Methyl-2-oxobutanoate + H2O-H2O + 5,10-Methylenetetrahydrofolate -> 2-Dehydropantoate + 5,6,7,8-Tetrahydrofolate in the cytosol. 3-methyl-2-oxobutanoate hydroxymethyltransferase (EC 2.1.2.11), no gene assigned.
- 2-Dehydropantoate + H+ + Nicotinamide-adenine-dinucleotide-phosphate-reduced -> Nicotinamide-adenine-dinucleotide-phosphate + (R)-Pantoate in the cytosol. 2-dehydropantoate 2-reductase (EC 1.1.1.169), encoded by BZO99_RS08355 or BZO99_RS09950. PMID 26970054, 29147021, 25527553, 29020004.
- Beta-Alanine + ATP + (R)-Pantoate -> AMP + H+ + (R)-Pantothenate + Diphosphate in the cytosol. Pantothenate synthase (EC 6.3.2.1), encoded by BZO99_RS03195. PMID 30625152.
- ATP + (R)-Pantothenate -> D-4'-Phosphopantothenate + ADP + H+ in the cytosol. Pantothenate kinase (EC 2.7.1.33), encoded by BZO99_RS05510. PMID 23974365, 32194617, 26970054, 25527553, 29020004.
- D-4'-Phosphopantothenate + CTP + L-Cysteine -> N-((R)-4-Phosphopantothenoyl)-L-cysteine + CMP + H+ + Diphosphate in the cytosol. Phosphopantothenate-cysteine ligase (EC 6.3.2.5), encoded by BZO99_RS06190. PMID 23974365, 32194617, 26970054, 29147021, 25527553, 30625152.
- N-((R)-4-Phosphopantothenoyl)-L-cysteine + H+ -> CO2 + Pantetheine-4'-phosphate in the cytosol. Phosphopantothenoylcysteine decarboxylase (EC 4.1.1.36), encoded by BZO99_RS06195. PMID 23974365, 32194617, 26970054, 29147021, 25527553.
- ATP + H+ + Pantetheine-4'-phosphate <-> Dephospho-CoA + Diphosphate in the cytosol. Pantetheine-phosphate adenylyltransferase (EC 2.7.7.3), encoded by BZO99_RS09315. PMID 23974365, 32194617, 26970054, 29147021, 25527553, 30625152, 29020004.
- ATP + Dephospho-CoA -> ADP + Coenzyme-A + H+ in the cytosol. Dephospho-CoA kinase (EC 2.7.1.24), encoded by BZO99_RS10150. PMID 23974365, 32194617, 26970054, 29147021, 25527553, 29020004.
- Apoprotein-[acyl-carrier-protein] + Coenzyme-A -> Acyl-carrier-protein + H+ + Adenosine-3',5'-bisphosphate in the cytosol. Acyl-carrier protein synthase (EC 2.7.8.7), encoded by BZO99_RS06995 and BZO99_RS05265. PMID 23974365, 32194617, 26970054, 29147021, 25527553, 30625152, 29020004.
- Acyl-carrier-protein + H2O-H2O -> Apoprotein-[acyl-carrier-protein] + H+ + Pantetheine-4'-phosphate in the cytosol. [acyl-carrier-protein] phosphodiesterase (EC 3.1.4.14), encoded by BZO99_RS04775 or BZO99_RS08575. PMID 23974365, 30625152.

Genes: BZO99_RS04775, BZO99_RS08575, BZO99_RS06995, BZO99_RS05265, BZO99_RS02125, BZO99_RS10150, BZO99_RS08355, BZO99_RS09950, BZO99_RS03195, BZO99_RS05510, BZO99_RS06195, BZO99_RS06190, BZO99_RS09315

Subsystem: Cofactor and Prosthetic Group Biosynthesis: Pantothenate and CoA Biosynthesis